Lysine biosynthesis in Lapidilactobacillus concavus DSM 17758
Subsystem of Lactobacillus concavus DSM 17758 (Tjmoutinho/Lactobacillus), a genome-scale metabolic model of Lapidilactobacillus concavus DSM 17758. It holds 6 reactions and 3 genes.
The model file names no subsystems; reactions are grouped by the subsystem or pathway that their identifiers have in BiGG, VMH, KEGG or MetaCyc, so a group may be only a fragment of its pathway.

- H2O + N-acetyl-LL-2,6-diaminopimelate ⇌ Acetate + LL-2,6-Diaminopimelate in the cytosol. N6-Acetyl-LL-2,6-diaminoheptanedioate amidohydrolase (EC 3.5.1.47), encoded by 1423735_._3_._peg_._779.
- LL-2,6-Diaminopimelate ⇌ meso-2,6-Diaminopimelate in the cytosol. LL-2,6-Diaminoheptanedioate 2-epimerase (EC 5.1.1.7), encoded by 1423735_._3_._peg_._655.
- ATP + meso-2,6-Diaminopimelate + UDP-N-acetylmuramoyl-L-alanyl-D-glutamate → ADP + Phosphate + H+ + UDP-N-acetylmuramoyl-L-alanyl-D-gamma-glutamyl-meso-2-6-diaminopimelate in the cytosol. UDP-N-acetylmuramoyl-L-alanyl-D-glutamate:(L)-meso-2,6-diaminoheptanedioate gamma-ligase (ADP-forming) (EC 6.3.2.13), no gene assigned.
- ATP + Ala-Ala + UDP-N-acetylmuramoyl-L-alanyl-D-gamma-glutamyl-meso-2-6-diaminopimelate → ADP + Phosphate + H+ + UDP-N-acetylmuramoyl-L-alanyl-D-glutamyl-6-carboxy-L-lysyl-D-alanyl- D-alanine in the cytosol. UDP-N-acetylmuramoyl-L-alanyl-D-glutamyl-meso-2,6-diaminoheptanedioate:D-alanyl-D-alanine ligase(ADP-forming) (EC 6.3.2.10, 6.3.2.15), no gene assigned.
- L-2-Amino-6-oxopimelate → H2O + H+ + tetrahydrodipicolinate in the cytosol. rxn03012 (EC 3.5.99.-), no gene assigned.
- H2O + Acetyl-CoA + tetrahydrodipicolinate ⇌ CoA + L-2-Acetamido-6-oxopimelate in the cytosol. Acetyl-CoA:L-2,3,4,5-tetrahydrodipicolinate N2-acetyltransferase (EC 2.3.1.89), encoded by 1423735_._3_._peg_._778.